One subsystem of blankName (saracardoso/Metabolic_Models), a genome-scale metabolic model of Homo sapiens: 11 reactions and 8 genes.

- H2O + pyridoxal-phosphate => Pi + pyridoxal in the cytosol. MAR04064 (EC 3.1.3.74), encoded by SH3BP1 or ENSG00000100101 or PHOSPHO2 or KLHL23 or PDXP. PMID 1322411, 14522954. Closed in the default model.
- ATP + pyridoxal => ADP + H+ + pyridoxal-phosphate in the cytosol. MAR04065 (EC 2.7.1.35), encoded by PDXK. PMID 6088736. Closed in the default model.
- H2O2 + pyridoxal <=> O2 + pyridoxine in the cytosol. MAR04071 (EC 1.1.3.12, 1.4.3.5), encoded by PNPO. PMID 6088736, 9601034.
- ATP + pyridoxine => ADP + H+ + pyridoxine-phosphate in the cytosol. MAR04066 (EC 2.7.1.35), encoded by PDXK. PMID 6088736. Closed in the default model.
- O2 + pyridoxine-phosphate => H2O2 + pyridoxal-phosphate in the cytosol. MAR04067 (EC 1.4.3.5), encoded by PNPO. PMID 6088736, 9601034.
- H2O + pyridoxine-phosphate => Pi + pyridoxine in the cytosol. MAR08725 (EC 3.1.3.74), encoded by PHOSPHO2 or PDXP. Closed in the default model.
- H2O + O2 + pyridoxal => 4-pyridoxate + H2O2 in the cytosol. MAR08102 (EC 1.2.3.1), encoded by AOX1.
- ATP + pyridoxamine => ADP + H+ + pyridoxamine-phosphate in the cytosol. MAR04068 (EC 2.7.1.35), encoded by PDXK. PMID 6088736.
- H2O + O2 + pyridoxamine-phosphate => H+ + H2O2 + NH3 + pyridoxal-phosphate in the cytosol. MAR04069 (EC 1.4.3.5), encoded by PNPO. PMID 6088736, 9601034.
- H2O + pyridoxamine-phosphate => Pi + pyridoxamine in the cytosol. MAR08724 (EC 3.1.3.74), encoded by PHOSPHO2 or PDXP. Closed in the default model.
- H2O + O2 + pyridoxamine => H+ + H2O2 + NH3 + pyridoxal in the cytosol. MAR04070 (EC 1.4.3.5), encoded by PNPO. PMID 6088736, 9601034.

Subsystem: Vitamin B6 metabolism